# Cardiolipin Biosynthesis CL(14:0/18:4(6Z,9Z,12Z,15Z)/18:1(9Z)/16:1(9Z)) (SMP0201341, PW203034)

Organism: Homo sapiens
Category: Metabolite Pathway / Metabolic

## Description
Cardiolipin (CL) is an important component of the inner mitochondrial membrane where it constitutes about 20% of the total lipid composition. It is essential for the optimal function of numerous enzymes that are involved in mitochondrial energy metabolism (Wikipedia). Cardiolipin biosynthesis occurs mainly in the mitochondria, but there also exists an alternative synthesis route for CDP-diacylglycerol that takes place in the endoplasmic reticulum. This second route may supplement this pathway. All membrane-localized enzymes are coloured dark green in the image. First, dihydroxyacetone phosphate (or glycerone phosphate) from glycolysis is used by the cytosolic enzyme glycerol-3-phosphate dehydrogenase [NAD(+)] to synthesize sn-glycerol 3-phosphate. Second, the mitochondrial outer membrane enzyme glycerol-3-phosphate acyltransferase esterifies an acyl-group to the sn-1 position of sn-glycerol 3-phosphate to form 1-acyl-sn-glycerol 3-phosphate (lysophosphatidic acid or LPA). Third, the enzyme 1-acyl-sn-glycerol-3-phosphate acyltransferase converts LPA into phosphatidic acid (PA or 1,2-diacyl-sn-glycerol 3-phosphate) by esterifying an acyl-group to the sn-2 position of the glycerol backbone. PA is then transferred to the inner mitochondrial membrane to continue cardiolipin synthesis. Fourth, magnesium-dependent phosphatidate cytidylyltransferase catalyzes the conversion of PA into CDP-diacylglycerol. Fifth, CDP-diacylglycerol--glycerol-3-phosphate 3-phosphatidyltransferase synthesizes phosphatidylglycerophosphate (PGP). Sixth, phosphatidylglycerophosphatase and protein-tyrosine phosphatase dephosphorylates PGP to form phosphatidylglycerol (PG). Last, cardiolipin synthase catalyzes the synthesis of cardiolipin by transferring a phosphatidyl group from a second CDP-diacylglycerol to PG. It requires a divalent metal cation cofactor.

## Reactions among these elements
1. Dihydroxyacetone phosphate + NADH => Glycerol 3-phosphate + NAD; catalysed by Glycerol-3-phosphate dehydrogenase [NAD(+)], cytoplasmic (GPD1)
2. Tetradecanoyl-CoA  + Glycerol 3-phosphate => Coenzyme A + LysoPA(14:0/0:0); catalysed by Glycerol-3-phosphate acyltransferase (GPAM), glycerol-3-phosphate acyltransferase
3. LysoPA(14:0/0:0) + Stearidonoyl-CoA => Coenzyme A + PA(14:0/18:4(6Z,9Z,12Z,15Z)); catalysed by 1-Acyl-sn-glycerol-3-phosphate acyltransferase epsilon

## Proteins
Glycerol-3-phosphate dehydrogenase [NAD(+)], cytoplasmic (GPD1, P21695); 1-Acyl-sn-glycerol-3-phosphate acyltransferase epsilon (AGPAT5, Q9NUQ2); Phosphatidate cytidylyltransferase 2 (CDS2, O95674); CDP-diacylglycerol--glycerol-3-phosphate 3-phosphatidyltransferase, mitochondrial (PGS1, Q32NB8); Phosphatidylglycerophosphatase and protein-tyrosine phosphatase 1 (PTPMT1, Q8WUK0); Cardiolipin synthase (CRLS1, Q9UJA2); Glycerol-3-phosphate acyltransferase

## Genes in the diagram
GPAM

## Metabolites
CDP-DG(18:1(9Z)/16:1(9Z)); Coenzyme A; Cytidine monophosphate; Cytidine triphosphate; Dihydroxyacetone phosphate; Glycerol 3-phosphate; Hydrogen Ion; LysoPA(14:0/0:0); NAD; NADH; PA(14:0/18:4(6Z,9Z,12Z,15Z)); PG(16:0/16:0); Phosphate; Pyrophosphate; Stearidonoyl-CoA; Tetradecanoyl-CoA ; Water

## References
PMID 16678169, PMID 21173190, PMID 22409430, PMID 16460752, PMID 24549054, PMID 7772607, PMID 14702039, PMID 17974005